P2_D12 (Mvgnu/glyclact): Glycine, serine and threonine metabolism
Organism: an organism or community that the file does not name
4 reactions and 3 genes.
The model file names no subsystems; reactions are grouped by the subsystem or pathway that their identifiers have in BiGG, VMH, KEGG or MetaCyc, so a group may be only a fragment of its pathway.

reaction | equation | compartment | EC | gene rule | PMID
ALAS | Glycine + H+ + Succinyl-CoA ⇌ 5-Amino-4-oxopentanoate + CO2 + CoA | cytosol | - | - | -
BEF | Betaine aldehyde + FAD + H2O → FADH2 + Glycine betaine + H+ | cytosol | - | JOLBCOOK_02818 | -
Betaine-aldehyde dehydrogenase | Betaine aldehyde + H2O + NAD+ → Glycine betaine + 2 H+ + NADH | cytosol | 1.2.1.8 | JOLBCOOK_02817 | -
DABAAT | L-2,4-Diaminobutanoate + 2-Oxoglutarate + H+ → L-Aspartate 4-semialdehyde + L-Glutamate | cytosol | 2.6.1.76 | JOLBCOOK_03491 | -

Genes: JOLBCOOK_02818, JOLBCOOK_02817, JOLBCOOK_03491